A KEGG organism pathway
Organism: Yinghuangia sp. ASG 101 (Prokaryotes > Bacteria > Actinomycetota > Yinghuangia)
Derived from the reference map by orthology, which does not show that the pathway is active here.

Reaction sequence 1:
1) D-Fructose 6-phosphate => D-Glucosamine 6-phosphate. L-Glutamine + D-Fructose 6-phosphate <=> L-Glutamate + D-Glucosamine 6-phosphate (R00768, EC 2.6.1.16). Catalysed by glutamine---fructose-6-phosphate transaminase (isomerizing): glmS (LO772_13960), LO772_30130.
2) D-Glucosamine 6-phosphate => alpha-D-Glucosamine 1-phosphate. alpha-D-Glucosamine 1-phosphate <=> D-Glucosamine 6-phosphate (R02060, EC 5.4.2.10). Catalysed by phosphoglucosamine mutase: glmM (LO772_13970).
3) alpha-D-Glucosamine 1-phosphate => N-Acetyl-alpha-D-glucosamine 1-phosphate. Acetyl-CoA + alpha-D-Glucosamine 1-phosphate <=> CoA + N-Acetyl-alpha-D-glucosamine 1-phosphate (R05332, EC 2.3.1.157). Catalysed by bifunctional UDP-N-acetylglucosamine pyrophosphorylase / glucosamine-1-phosphate N-acetyltransferase: glmU (LO772_13505).
4) N-Acetyl-alpha-D-glucosamine 1-phosphate => UDP-N-acetyl-alpha-D-glucosamine. UTP + N-Acetyl-alpha-D-glucosamine 1-phosphate <=> Diphosphate + UDP-N-acetyl-alpha-D-glucosamine (R00416, EC 2.7.7.23). Catalysed by bifunctional UDP-N-acetylglucosamine pyrophosphorylase / glucosamine-1-phosphate N-acetyltransferase: glmU.
5) UDP-N-acetyl-alpha-D-glucosamine => UDP-N-acetyl-3-(1-carboxyvinyl)-D-glucosamine. Phosphoenolpyruvate + UDP-N-acetyl-alpha-D-glucosamine <=> UDP-N-acetyl-3-(1-carboxyvinyl)-D-glucosamine + Orthophosphate (R00660, EC 2.5.1.7). Catalysed by UDP-N-acetylglucosamine 1-carboxyvinyltransferase: murA (LO772_12050), murA (LO772_21965).
6) UDP-N-acetyl-3-(1-carboxyvinyl)-D-glucosamine => UDP-N-acetylmuramate. UDP-N-acetylmuramate + NAD+ <=> UDP-N-acetyl-3-(1-carboxyvinyl)-D-glucosamine + NADH + H+ (R03191, EC 1.3.1.98). Catalysed by UDP-N-acetylmuramate dehydrogenase: LO772_14240. Alternatively: UDP-N-acetylmuramate + NADP+ <=> UDP-N-acetyl-3-(1-carboxyvinyl)-D-glucosamine + NADPH + H+ (R03192, EC 1.3.1.98). Catalysed by UDP-N-acetylmuramate dehydrogenase: LO772_14240.

Reaction sequence 2:
1) D-Fructose 6-phosphate <=> D-Mannose 6-phosphate. D-Mannose 6-phosphate <=> D-Fructose 6-phosphate (R00772, EC 5.3.1.8). Catalysed by mannose-6-phosphate isomerase: manA (LO772_21725).
2) D-Mannose 6-phosphate <=> D-Mannose 1-phosphate (R01818, EC 5.4.2.8). Catalysed by phosphomannomutase: LO772_13155, LO772_21710; mannose-1-phosphate guanylyltransferase / phosphomannomutase: LO772_28675.
3) D-Mannose 1-phosphate => GDP-mannose. GTP + D-Mannose 1-phosphate <=> Diphosphate + GDP-mannose (R00885, EC 2.7.7.13). Catalysed by mannose-1-phosphate guanylyltransferase / phosphomannomutase: LO772_28675.

Reaction sequence 3:
1) alpha-D-Galactose => alpha-D-Galactose 1-phosphate. ATP + alpha-D-Galactose <=> ADP + alpha-D-Galactose 1-phosphate (R01092, EC 2.7.1.6). Catalysed by galactokinase: galK (LO772_29195).
2) alpha-D-Galactose 1-phosphate => UDP-alpha-D-galactose. UDP-glucose + alpha-D-Galactose 1-phosphate <=> D-Glucose 1-phosphate + UDP-alpha-D-galactose (R00955, EC 2.7.7.12). Catalysed by UDPglucose--hexose-1-phosphate uridylyltransferase: galT (LO772_29185).

Reaction sequence 4 (genes listed for only part of it):
1) alpha-D-Glucose => alpha-D-Glucose 6-phosphate. ATP + alpha-D-Glucose <=> ADP + alpha-D-Glucose 6-phosphate (R01786, EC 2.7.1.2). Catalysed by glucokinase: glk (LO772_17270); glucokinase: LO772_02615, LO772_03915, LO772_24320, LO772_30135. Alternatively: Polyphosphate + alpha-D-Glucose <=> Polyphosphate + alpha-D-Glucose 6-phosphate (R02189, EC 2.7.1.63). Catalysed by polyphosphate glucokinase: LO772_22800.
2) alpha-D-Glucose 6-phosphate => D-Glucose 1-phosphate. Reaction R00959. No gene is listed for this step.
3) D-Glucose 1-phosphate => UDP-glucose. UTP + D-Glucose 1-phosphate <=> Diphosphate + UDP-glucose (R00289, EC 2.7.7.9). Catalysed by UTP--glucose-1-phosphate uridylyltransferase: LO772_20530.

Reaction sequence 5 (genes listed for only part of it):
1) dTDP-4-oxo-6-deoxy-D-glucose => dTDP-3,4-dioxo-2,6-dideoxy-D-glucose. dTDP-4-oxo-6-deoxy-D-glucose <=> dTDP-3,4-dioxo-2,6-dideoxy-D-glucose + H2O (R05518, EC 4.2.1.159). Catalysed by dTDP-4-dehydro-6-deoxy-alpha-D-glucopyranose 2,3-dehydratase: LO772_07335.
2) dTDP-3,4-dioxo-2,6-dideoxy-D-glucose => dTDP-4-oxo-2,6-dideoxy-D-glucose. dTDP-3,4-dioxo-2,6-dideoxy-D-glucose + NADPH + H+ <=> dTDP-4-oxo-2,6-dideoxy-D-glucose + NADP+ (R05526, EC 1.1.1.384). Catalysed by dTDP-3,4-didehydro-2,6-dideoxy-alpha-D-glucose 3-reductase: LO772_07330.
3) dTDP-4-oxo-2,6-dideoxy-D-glucose => dTDP-4-oxo-2,3,6-trideoxy-D-glucose. dTDP-4-oxo-2,6-dideoxy-D-glucose + Reduced ferredoxin + H+ <=> dTDP-4-oxo-2,3,6-trideoxy-D-glucose + H2O + Oxidized ferredoxin (R08930, EC 4.2.1.164). Catalysed by dTDP-4-dehydro-2,6-dideoxy-D-glucose 3-dehydratase: rfbH (LO772_07325).
4) dTDP-4-oxo-2,3,6-trideoxy-D-glucose => dTDP-4-amino-2,3,4,6-tetradeoxy-D-glucose. Reaction R08931. No gene is listed for this step.
5) dTDP-4-amino-2,3,4,6-tetradeoxy-D-glucose => dTDP-D-forosamine. Reaction R08932. No gene is listed for this step.

Reaction sequence 6 (genes listed for only part of it):
1) D-Glucose 1-phosphate => dTDP-glucose. dTTP + D-Glucose 1-phosphate <=> Diphosphate + dTDP-glucose (R02328, EC 2.7.7.24). Catalysed by glucose-1-phosphate thymidylyltransferase: LO772_07275.
2) dTDP-glucose => dTDP-4-oxo-6-deoxy-D-glucose. dTDP-glucose <=> dTDP-4-oxo-6-deoxy-D-glucose + H2O (R06513, EC 4.2.1.46). Catalysed by dTDP-glucose 4,6-dehydratase: rfbB (LO772_07280).
3) dTDP-4-oxo-6-deoxy-D-glucose => dTDP-4-dehydro-beta-L-rhamnose. Reaction R06514. No gene is listed for this step.
4) dTDP-4-dehydro-beta-L-rhamnose => dTDP-L-rhamnose. Reaction R02777. No gene is listed for this step.

Further reactions:
* UDP-N-acetyl-alpha-D-glucosamine => UDP-N-acetyl-2-amino-2-deoxy-D-glucuronate. UDP-N-acetyl-alpha-D-glucosamine + 2 NAD+ + H2O <=> UDP-N-acetyl-2-amino-2-deoxy-D-glucuronate + 2 NADH + 2 H+ (R00421, EC 1.1.1.136). Catalysed by UDP-N-acetyl-D-glucosamine dehydrogenase: LO772_13430.
* UDP-2-acetamido-3-amino-2,3-dideoxy-alpha-D-glucuronate => UDP-2,3-diacetamido-2,3-dideoxy-alpha-D-glucuronate. Acetyl-CoA + UDP-2-acetamido-3-amino-2,3-dideoxy-alpha-D-glucuronate <=> CoA + UDP-2,3-diacetamido-2,3-dideoxy-alpha-D-glucuronate (R10100, EC 2.3.1.201). Catalysed by UDP-2-acetamido-3-amino-2,3-dideoxy-glucuronate N-acetyltransferase: LO772_21605.
* UDP-glucose => UDP-glucuronate. UDP-glucose + H2O + 2 NAD+ <=> UDP-glucuronate + 2 NADH + 2 H+ (R00286, EC 1.1.1.22). Catalysed by UDPglucose 6-dehydrogenase: LO772_21500.
* UDP-N-acetyl-alpha-D-glucosamine <=> UDP-N-acetyl-D-mannosamine (R00420, EC 5.1.3.14). Catalysed by UDP-N-acetylglucosamine 2-epimerase (non-hydrolysing): wecB (LO772_21625).
* UDP-glucose <=> UDP-alpha-D-galactose (R00291, EC 5.1.3.2). Catalysed by UDP-glucose 4-epimerase: galE (LO772_09145), LO772_19930, LO772_23105, galE (LO772_29190).
* dTDP-6-deoxy-beta-L-talose <=> dTDP-L-rhamnose (R10279, EC 5.1.3.25). Catalysed by dTDP-L-rhamnose 4-epimerase: LO772_07575.
* alpha-D-Glucose 6-phosphate <=> D-Fructose 6-phosphate (R13199, EC 5.3.1.9). Catalysed by glucose-6-phosphate isomerase: pgi (LO772_03060).
* D-Fructose => D-Fructose 6-phosphate. ATP + D-Fructose <=> ADP + D-Fructose 6-phosphate (R00760, EC 2.7.1.4). Catalysed by fructokinase: LO772_21950.

This pathway is Biosynthesis of nucleotide sugars - Yinghuangia sp. ASG 101.
KEGG pathway yia01250
Class: Pathway map

Modules complete in this genome:
* UDP-Gal biosynthesis, Gal => UDP-Gal (M00554)
* UDP-GlcNAc biosynthesis, prokaryotes, Fru-6P => UDP-GlcNAc (M00909)
* UDP-MurNAc biosynthesis, Fru-6P => UDP-MurNAc (M00995)
* GDP-Man biosynthesis, Fru-6P => GDP-Man (M01000)
